A KEGG organism pathway
Organism: Candidatus Nanosynbacter sp. HMT-352 (Prokaryotes > Bacteria > Bacteria incertae sedis > Nanosynbacter)
Projected from a reference pathway through KEGG orthologs, so not all of it need apply to this organism.
Only part of this genome's gene assignments is listed here.

Reactions
* D-Glucose 1-phosphate => dTDP-glucose. dTTP + D-Glucose 1-phosphate <=> Diphosphate + dTDP-glucose (R02328, EC 2.7.7.24). Catalysed by glucose-1-phosphate thymidylyltransferase: rfbA (LR957_03275).
* dTDP-glucose => dTDP-4-oxo-6-deoxy-D-glucose. dTDP-glucose <=> dTDP-4-oxo-6-deoxy-D-glucose + H2O (R06513, EC 4.2.1.46). Catalysed by dTDP-glucose 4,6-dehydratase: rfbB (LR957_03260).

This pathway is Acarbose and validamycin biosynthesis - Candidatus Nanosynbacter sp. HMT-352.
KEGG pathway nanh00525
Class: Metabolism > Biosynthesis of other secondary metabolites
